Benzoate degradation in Streptococcus gallolyticus (strain ATCC BAA-2069)
Subsystem of Path2Models BMID000000141209, a genome-scale metabolic model of Streptococcus gallolyticus (strain ATCC BAA-2069). It holds 3 reactions and 4 genes.
The model assigns no subsystems; reactions are grouped by the KEGG pathway of their KEGG reaction, so a group may be only a fragment of its pathway. Arrows are two-way because the pipeline did not curate directions.

- H(+) + 2-(carboxylatomethyl)-5-oxo-2,5-dihydro-2-furoate(2-) <-> CO(2) + 5-oxo-4,5-dihydro-2-furylacetate in the intracellular. 4-Carboxymuconolactone carboxy-lyase (EC 4.1.1.44), encoded by SGGBAA2069_c08850 or SGGBAA2069_c08910.
- H(+) + NADH(2-) + acetyl-CoA(4-) <-> CoA + acetaldehyde + NAD(+) in the intracellular. acetaldehyde:NAD+ oxidoreductase (CoA-acetylating) (EC 1.2.1.10), encoded by SGGBAA2069_c02350.
- (3E)-2-oxohex-3-enedioate <-> (3E)-2-oxohex-3-enedioate in the intracellular. R03966 (EC 5.3.2.-, 5.3.2.6), encoded by SGGBAA2069_c10080.

Genes: SGGBAA2069_c08850, SGGBAA2069_c08910, SGGBAA2069_c10080, SGGBAA2069_c02350